245018.3 (emmamglass/ProbioticsAndWomensHealth): genome-scale metabolic model of Anaerostipes hadrus
File 245018.3.sbml in the GitHub repository emmamglass/ProbioticsAndWomensHealth.

The model has 1066 reactions, 1129 metabolites and 1013 genes. Metabolites by compartment: cytosol 1082, extracellular 47.
The model file names no subsystems; reactions are grouped by the subsystem or pathway that their identifiers have in BiGG, VMH, KEGG or MetaCyc, so a group may be only a fragment of its pathway.

Subsystems (reactions, genes):
- Reactions with no subsystem: 101, 137
- Purine metabolism: 70, 90
- Pyrimidine metabolism: 63, 52
- Exchange and demand reactions: 48, 0
- Transport: 39, 0
- Fatty acid biosynthesis: 37, 16
- Glycolysis / Gluconeogenesis: 30, 67
- Cysteine and methionine metabolism: 26, 35
- Glycine, serine and threonine metabolism: 25, 32
- Phenylalanine, tyrosine and tryptophan biosynthesis: 22, 30
- Arginine and proline metabolism: 22, 20
- Porphyrin and chlorophyll metabolism: 21, 26
- Metabolism of xenobiotics by cytochrome P450: 21, 3
- Fructose and mannose metabolism: 18, 80
- Galactose metabolism: 18, 35
- Valine, leucine and isoleucine biosynthesis: 17, 13
- Pentose phosphate pathway: 17, 40
- Nicotinate and nicotinamide metabolism: 17, 23
- Ubiquinone and other terpenoid-quinone biosynthesis: 16, 17
- Folate biosynthesis: 16, 16
- Starch and sucrose metabolism: 15, 27
- Alanine, aspartate and glutamate metabolism: 15, 28
- Amino sugar and nucleotide sugar metabolism: 15, 18
- One carbon pool by folate: 14, 12
- Glycerophospholipid metabolism: 14, 22
- Lysine biosynthesis: 13, 26
- Pantothenate and CoA biosynthesis: 13, 16
- Pentose and glucuronate interconversions: 12, 21
- Terpenoid backbone biosynthesis: 12, 13
- Propanoate metabolism: 11, 21
- Thiamine metabolism: 10, 11
- Riboflavin metabolism: 10, 24
- Histidine metabolism: 10, 13
- Phenylalanine metabolism: 9, 13
- Pyruvate metabolism: 9, 20
- Methane metabolism: 8, 23
- Peptidoglycan biosynthesis: 8, 10
- Citrate cycle (TCA cycle): 8, 13
- Chloroalkane and chloroalkene degradation: 8, 5
- Glyoxylate and dicarboxylate metabolism: 8, 11
- Vitamin B6 metabolism: 8, 5
- Valine, leucine and isoleucine degradation: 8, 3
- Drug metabolism - other enzymes: 8, 8
- Selenocompound metabolism: 7, 23
- Glycerolipid metabolism: 7, 13
- Inositol phosphate metabolism: 7, 13
- Aminobenzoate degradation: 6, 9
- Sulfur metabolism: 6, 6
- Nitrogen metabolism: 6, 10
- Glutathione metabolism: 6, 4
- Streptomycin biosynthesis: 6, 15
- Glucosinolate biosynthesis: 6, 2
- Butanoate metabolism: 6, 7
- Fatty Acid Degradation: 5, 13
- Tryptophan metabolism: 5, 5
- Chlorocyclohexane and chlorobenzene degradation: 5, 2
- beta-Alanine metabolism: 5, 5
- Taurine and hypotaurine metabolism: 4, 4
- Benzoate degradation: 4, 5
- Drug metabolism - cytochrome P450: 4, 2
- Monoterpenoid biosynthesis: 4, 1
- Phenylpropanoid biosynthesis: 4, 5
- Primary bile acid biosynthesis: 4, 1
- Ascorbate and aldarate metabolism: 3, 14
- D-Glutamine and D-glutamate metabolism: 3, 3
- Lipopolysaccharide biosynthesis: 3, 3
- Limonene and pinene degradation: 3, 4
- Lysine degradation: 3, 6
- Cyanoamino acid metabolism: 3, 4
- Fatty acid elongation: 2, 2
- Styrene degradation: 2, 3
- Naphthalene degradation: 2, 2
- molybdenum cofactor biosynthesis: 2, 5
- Carbon fixation pathways in prokaryotes: 2, 2
- D-Alanine metabolism: 2, 3
- Carbon fixation in photosynthetic organisms: 2, 16
- Biotin metabolism: 2, 2
- Aminoacyl-tRNA biosynthesis: 2, 3
- acetyl-CoA fermentation to butanoate II: 1, 1
- cyanate degradation: 1, 2
- Phosphonate and phosphinate metabolism: 1, 1
- glycerol degradation V: 1, 13
- Tyrosine metabolism: 1, 2
- Retinol metabolism: 1, 1
- Ether lipid metabolism: 1, 1
- Biosynthesis of unsaturated fatty acids: 1, 2
- N-Glycan biosynthesis: 1, 3
- fatty acid beta-oxidation II (peroxisome): 1, 7
- superpathway of seleno-compound metabolism: 1, 2
- Biosynthesis of ansamycins: 1, 5
- pyruvate fermentation to acetate and lactate I: 1, 1
- superpathway of cytosolic glycolysis (plants), pyruvate dehydrogenase and TCA cycle: 1, 1
- Butirosin and neomycin biosynthesis: 1, 1
- lactose degradation II: 1, 1
- Sphingolipid metabolism: 1, 1
- citrate lyase activation: 1, 1
- Caprolactam degradation: 1, 2
- S-methyl-5'-thioadenosine degradation III: 1, 1
- C5-Branched dibasic acid metabolism: 1, 1
- trehalose degradation I (low osmolarity): 1, 2
- Glycosphingolipid biosynthesis - ganglio series: 1, 1
- L-lysine biosynthesis I: 1, 0
- nitrite-dependent anaerobic methane oxidation: 1, 0
- iron reduction and absorption: 1, 0
- rubber biosynthesis: 1, 0
- nitrate reduction V (assimilatory): 1, 0
- enterobacterial common antigen biosynthesis: 1, 0
- poly(ribitol phosphate) wall teichoic acid biosynthesis I (B. subtilis): 1, 0
- oleoresin monoterpene volatiles biosynthesis: 1, 0
- nitrate reduction I (denitrification): 1, 0
- 1,3-propanediol biosynthesis (engineered): 1, 0

Biomass reaction Biomass Reaction: 0.4 Protein biosynthesis + 0.15 RNA transcription + 0.05 DNA replication + 0.05 Lipid + 0.2 Cell Wall polymer + 0.2 Cofactor Pool + 20 H2O + 20 ATP => Biomass + 20 ADP + 20 Phosphate